# Biosynthesis of secondary metabolites - Bacillus amyloliquefaciens CC178 (part 2 of 3)
KEGG pathway bamc01110
Organism: Bacillus amyloliquefaciens CC178 (Prokaryotes > Bacteria > Bacilli > Bacillus)
Projected from a reference pathway through KEGG orthologs, so not all of it need apply to this organism.
Only part of this genome's gene assignments is listed here.

Heme biosynthesis, plants and bacteria, glutamate => heme (module M00121, partly present):
10. Protoporphyrin <=> Heme. Protoporphyrin + Fe2+ <=> Heme + 2 H+ (R00310, EC 4.98.1.1). Catalysed by protoporphyrin/coproporphyrin ferrochelatase: U471_10280.

Lysine biosynthesis, DAP aminotransferase pathway, aspartate => lysine (module M00527, partly present):
1. L-Aspartate <=> 4-Phospho-L-aspartate. Reaction R00480 (U471_26510), as in step 1 of module M00018.
2. 4-Phospho-L-aspartate <=> L-Aspartate 4-semialdehyde. Reaction R02291 (U471_16990), as in step 2 of module M00018.
3. L-Aspartate 4-semialdehyde <=> (2S,4S)-4-Hydroxy-2,3,4,5-tetrahydrodipicolinate. Reaction R10147.
4. (2S,4S)-4-Hydroxy-2,3,4,5-tetrahydrodipicolinate <=> 2,3,4,5-Tetrahydrodipicolinate. 2,3,4,5-Tetrahydrodipicolinate + NAD+ + H2O <=> (2S,4S)-4-Hydroxy-2,3,4,5-tetrahydrodipicolinate + NADH + H+ (R04198, EC 1.17.1.8). Catalysed by 4-hydroxy-tetrahydrodipicolinate reductase: U471_21290. Alternatively: 2,3,4,5-Tetrahydrodipicolinate + NADP+ + H2O <=> (2S,4S)-4-Hydroxy-2,3,4,5-tetrahydrodipicolinate + NADPH + H+ (R04199, EC 1.17.1.8). Catalysed by 4-hydroxy-tetrahydrodipicolinate reductase: U471_21290.
5. 2,3,4,5-Tetrahydrodipicolinate <=> LL-2,6-Diaminoheptanedioate. Reaction R07613.
6. LL-2,6-Diaminoheptanedioate <=> meso-2,6-Diaminoheptanedioate (R02735, EC 5.1.1.7). Catalysed by diaminopimelate epimerase: U471_30360.
7. meso-2,6-Diaminoheptanedioate <=> L-Lysine. meso-2,6-Diaminoheptanedioate <=> L-Lysine + CO2 (R00451, EC 4.1.1.20). Catalysed by diaminopimelate decarboxylase: U471_22200.

Tryptophan biosynthesis, chorismate => tryptophan (module M00023, partly present):
1. Chorismate <=> Anthranilate. Chorismate + Ammonia <=> Anthranilate + Pyruvate + H2O (R00985, EC 4.1.3.27). Catalysed by anthranilate synthase component I: U471_21500. Alternatively: Chorismate + L-Glutamine <=> Anthranilate + Pyruvate + L-Glutamate (R00986, EC 4.1.3.27). Catalysed by anthranilate synthase component I: U471_21500.
2. Anthranilate <=> N-(5-Phospho-D-ribosyl)anthranilate. N-(5-Phospho-D-ribosyl)anthranilate + Diphosphate <=> Anthranilate + 5-Phospho-alpha-D-ribose 1-diphosphate (R01073, EC 2.4.2.18). Catalysed by anthranilate phosphoribosyltransferase: U471_21490.
3. N-(5-Phospho-D-ribosyl)anthranilate <=> 1-(2-Carboxyphenylamino)-1-deoxy-D-ribulose 5-phosphate (R03509, EC 5.3.1.24). Catalysed by phosphoribosylanthranilate isomerase: U471_21470.
4. 1-(2-Carboxyphenylamino)-1-deoxy-D-ribulose 5-phosphate <=> Indoleglycerol phosphate. 1-(2-Carboxyphenylamino)-1-deoxy-D-ribulose 5-phosphate <=> Indoleglycerol phosphate + CO2 + H2O (R03508, EC 4.1.1.48). Catalysed by indole-3-glycerol phosphate synthase: U471_21480.
5. Indoleglycerol phosphate <=> L-Tryptophan. L-Serine + Indoleglycerol phosphate <=> L-Tryptophan + D-Glyceraldehyde 3-phosphate + H2O (R02722, EC 4.2.1.20). Catalysed by tryptophan synthase alpha chain: U471_21450; tryptophan synthase beta chain: U471_21460.

Ornithine-ammonia cycle (module M00978, partly present):
1. Ammonia <=> L-Glutamine. ATP + L-Glutamate + Ammonia <=> ADP + Orthophosphate + L-Glutamine (R00253, EC 6.3.1.2). Catalysed by glutamine synthetase: U471_17740.
2. L-Glutamine <=> Carbamoyl phosphate. 2 ATP + L-Glutamine + HCO3- + H2O <=> 2 ADP + Orthophosphate + L-Glutamate + Carbamoyl phosphate (R00575, EC 6.3.5.5). Catalysed by carbamoyl-phosphate synthase large subunit: U471_15730.
3. Carbamoyl phosphate <=> L-Citrulline. Carbamoyl phosphate + L-Ornithine <=> Orthophosphate + L-Citrulline (R01398, EC 2.1.3.3). Catalysed by ornithine carbamoyltransferase: U471_11200.
4. L-Citrulline <=> N-(L-Arginino)succinate. ATP + L-Citrulline + L-Aspartate <=> AMP + Diphosphate + N-(L-Arginino)succinate (R01954, EC 6.3.4.5). Catalysed by argininosuccinate synthase: U471_27440.
5. N-(L-Arginino)succinate <=> L-Arginine. N-(L-Arginino)succinate <=> Fumarate + L-Arginine (R01086, EC 4.3.2.1). Catalysed by argininosuccinate lyase: U471_27430.
6. L-Arginine <=> CO2 + Ammonia. Reaction R13308.

Glyoxylate cycle (module M00012, partly present):
1. Acetyl-CoA + Oxaloacetate <=> Citrate. Citrate + CoA <=> Acetyl-CoA + H2O + Oxaloacetate (R00351, EC 2.3.3.1, 2.3.3.5). Catalysed by citrate synthase: U471_09520, U471_23170; 2-methylcitrate synthase: U471_27220.
2. Citrate <=> cis-Aconitate. Citrate <=> cis-Aconitate + H2O (R01325, EC 4.2.1.3). Catalysed by aconitate hydratase A / 2-methylisocitrate dehydratase: U471_18330.
3. cis-Aconitate <=> Isocitrate. Isocitrate <=> cis-Aconitate + H2O (R01900, EC 4.2.1.3). Catalysed by aconitate hydratase A / 2-methylisocitrate dehydratase: U471_18330.
4. Isocitrate <=> Glyoxylate. Reaction R00479.
5. Acetyl-CoA + Glyoxylate => (S)-Malate. Reaction R00472 or R00473 then R10612.
6. (S)-Malate <=> Oxaloacetate. (S)-Malate + NAD+ <=> Oxaloacetate + NADH + H+ (R00342, EC 1.1.1.37). Catalysed by malate dehydrogenase: U471_27200.

Phenylalanine biosynthesis, chorismate => phenylpyruvate => phenylalanine (module M00024, partly present):
1. Chorismate <=> Prephenate (R01715, EC 5.4.99.5). Catalysed by chorismate mutase: U471_21510; chorismate mutase: U471_25920; 3-deoxy-7-phosphoheptulonate synthase / chorismate mutase: U471_27990.
2. Prephenate <=> Phenylpyruvate. Prephenate <=> Phenylpyruvate + H2O + CO2 (R01373, EC 4.2.1.51). Catalysed by prephenate dehydratase: U471_25910.
3. Phenylpyruvate <=> L-Phenylalanine. L-Phenylalanine + 2-Oxoglutarate <=> Phenylpyruvate + L-Glutamate (R00694, EC 2.6.1.1, 2.6.1.9). Catalysed by aspartate aminotransferase: U471_21160; histidinol-phosphate aminotransferase: U471_21440; aspartate aminotransferase: U471_09630.

Further reactions:
  3-Oxo-OPC8-CoA <=> OPC6-CoA. OPC6-CoA + Acetyl-CoA <=> CoA + 3-Oxo-OPC8-CoA (R07891, EC 2.3.1.16). Catalysed by acetyl-CoA acyltransferase: U471_31010.
  3-Oxo-OPC6-CoA <=> OPC4-CoA. OPC4-CoA + Acetyl-CoA <=> CoA + 3-Oxo-OPC6-CoA (R07895, EC 2.3.1.16). Catalysed by acetyl-CoA acyltransferase: U471_31010.
  3-Oxo-OPC4-CoA <=> (+)-7-Isojasmonic acid CoA. (+)-7-Isojasmonic acid CoA + Acetyl-CoA <=> CoA + 3-Oxo-OPC4-CoA (R07899, EC 2.3.1.16). Catalysed by acetyl-CoA acyltransferase: U471_31010.
  Geranylgeranyl diphosphate <=> Prephytoene diphosphate. 2 Geranylgeranyl diphosphate <=> Diphosphate + Prephytoene diphosphate (R02065, EC 2.5.1.32). Catalysed by 15-cis-phytoene synthase: U471_10890.
  Prephytoene diphosphate <=> 15-cis-Phytoene. Prephytoene diphosphate <=> Diphosphate + 15-cis-Phytoene (R04218, EC 2.5.1.32). Catalysed by 15-cis-phytoene synthase: U471_10890.
  Acetyl-CoA <=> Acetoacetyl-CoA. 2 Acetyl-CoA <=> CoA + Acetoacetyl-CoA (R00238, EC 2.3.1.16, 2.3.1.9). Catalysed by acetyl-CoA C-acetyltransferase: U471_23200; acetyl-CoA acyltransferase: U471_31010.
  trans-Anhydromevalonate 5-phosphate <=> Isopentenyl phosphate. trans-Anhydromevalonate 5-phosphate <=> Isopentenyl phosphate + CO2 (R12895, EC 4.1.1.126). Catalysed by flavin prenyltransferase: U471_03410.
  Glycolate + Oxygen <=> Glyoxylate + Hydrogen peroxide (R00475, EC 1.1.3.15). Catalysed by glycolate dehydrogenase FAD-linked subunit: U471_26740; glycolate dehydrogenase iron-sulfur subunit: U471_26750.
  Hydrogen peroxide <=> Oxygen. 2 Hydrogen peroxide <=> Oxygen + 2 H2O (R00009, EC 1.11.1.6). Catalysed by catalase: U471_37760.
  Glyoxylate + L-Glutamate <=> 2-Oxoglutarate + Glycine. Glycine + 2-Oxoglutarate <=> Glyoxylate + L-Glutamate (R00372, EC 2.6.1.-). Catalysed by 2-aminoadipate transaminase: U471_32680.
  Glycine <=> L-Serine. 5,10-Methylenetetrahydrofolate + Glycine + H2O <=> Tetrahydrofolate + L-Serine (R00945, EC 2.1.2.1). Catalysed by glycine hydroxymethyltransferase: U471_35500.
  Hydroxypyruvate <=> D-Glycerate. D-Glycerate + NAD+ <=> Hydroxypyruvate + NADH + H+ (R01388, EC 1.1.1.81). Catalysed by glyoxylate/hydroxypyruvate/2-ketogluconate reductase: U471_33170.
  Hydroxypyruvate <=> D-Glycerate. D-Glycerate + NADP+ <=> Hydroxypyruvate + NADPH + H+ (R01392, EC 1.1.1.79, 1.1.1.81). Catalysed by glyoxylate/hydroxypyruvate/2-ketogluconate reductase: U471_33170.
  Glycine <=> Ammonia. Glycine + Tetrahydrofolate + NAD+ <=> 5,10-Methylenetetrahydrofolate + Ammonia + CO2 + NADH + H+ (R01221, EC 1.4.1.27). Catalysed by glycine cleavage system P protein (glycine dehydrogenase) subunit 1: U471_23670; glycine cleavage system P protein (glycine dehydrogenase) subunit 2: U471_23660; dihydrolipoyl dehydrogenase: U471_23090; glycine cleavage system T protein (aminomethyltransferase): U471_23680; glycine cleavage system H protein: U471_30980.
  4-Hydroxy-3-polyprenylbenzoate <=> 2-Polyprenylphenol. 2-Polyprenylphenol + CO2 <=> 4-Hydroxy-3-polyprenylbenzoate (R04985, EC 4.1.1.98). Catalysed by flavin prenyltransferase: U471_03410.
  2-Methoxy-6-all-trans-polyprenyl-1,4-benzoquinol <=> 5-Methoxy-2-methyl-3-(all-trans-polyprenyl)benzene-1,4-diol. S-Adenosyl-L-methionine + 2-Methoxy-6-all-trans-polyprenyl-1,4-benzoquinol <=> S-Adenosyl-L-homocysteine + 5-Methoxy-2-methyl-3-(all-trans-polyprenyl)benzene-1,4-diol (R09737, EC 2.1.1.201). Catalysed by demethylmenaquinone methyltransferase / 2-methoxy-6-polyprenyl-1,4-benzoquinol methylase: U471_21570.
  D-Fructose 6-phosphate <=> D-Mannose 6-phosphate. D-Mannose 6-phosphate <=> D-Fructose 6-phosphate (R00772, EC 5.3.1.8). Catalysed by mannose-6-phosphate isomerase: U471_25080, U471_34180, U471_37410.
  Anthraniloyl-CoA <=> 2-Methylquinolin-4-ol. Anthraniloyl-CoA + 2 Malonyl-CoA <=> 2-Methylquinolin-4-ol + 3 CO2 + 3 CoA (R12049, EC 2.3.1.-). Catalysed by acyl carrier protein: U471_22790.
  Indoleglycerol phosphate <=> Indole. Indoleglycerol phosphate <=> Indole + D-Glyceraldehyde 3-phosphate (R02340, EC 4.2.1.20). Catalysed by tryptophan synthase alpha chain: U471_21450; tryptophan synthase beta chain: U471_21460.
  L-Methionine <=> S-Adenosyl-L-methionine. Orthophosphate + Diphosphate + S-Adenosyl-L-methionine <=> ATP + L-Methionine + H2O (R00177, EC 2.5.1.6). Catalysed by S-adenosylmethionine synthetase: U471_28780.
  L-4-Hydroxyphenylglycine + L-Arginine + L-Serine <=> Nocardicin G. 5 ATP + 3 L-4-Hydroxyphenylglycine + L-Arginine + L-Serine + H2O <=> 5 AMP + 5 Diphosphate + Nocardicin G + L-4-Hydroxyphenylglycyl-L-arginine (R10880). Catalysed by MbtH protein: U471_30060.
  Fe-coproporphyrin III <=> Heme. Fe-coproporphyrin III + 2 Hydrogen peroxide <=> Heme + 2 CO2 + 4 H2O (R11522, EC 1.3.98.5). Catalysed by hydrogen peroxide-dependent heme synthase: U471_36310.
  L-Arogenate <=> L-Phenylalanine. L-Arogenate <=> L-Phenylalanine + H2O + CO2 (R00691, EC 4.2.1.51). Catalysed by prephenate dehydratase: U471_25910.
  Cadaverine => N-Hydroxycadaverine. Cadaverine + FADH2 + Oxygen <=> N-Hydroxycadaverine + FAD + H2O (R13598, EC 1.14.13.-). Catalysed by putrescine/cadaverine/1,3-diaminopropane N-hydroxylase: U471_09950.
  trans,trans-Farnesyl diphosphate <=> di-trans,poly-cis-Undecaprenyl diphosphate. trans,trans-Farnesyl diphosphate + 8 Isopentenyl diphosphate <=> di-trans,poly-cis-Undecaprenyl diphosphate + 8 Diphosphate (R06447, EC 2.5.1.31). Catalysed by undecaprenyl diphosphate synthase: U471_16780.
  trans,trans-Farnesyl diphosphate <=> all-trans-Heptaprenyl diphosphate. trans,trans-Farnesyl diphosphate + 4 Isopentenyl diphosphate <=> all-trans-Heptaprenyl diphosphate + 4 Diphosphate (R09247, EC 2.5.1.30). Catalysed by heptaprenyl diphosphate synthase component 1: U471_21580; heptaprenyl diphosphate synthase component 2: U471_21560.
  Acyl-carrier protein + Malonyl-CoA <=> Malonyl-[acyl-carrier protein]. Malonyl-CoA + Acyl-carrier protein <=> CoA + Malonyl-[acyl-carrier protein] (R01626, EC 2.3.1.39). Catalysed by [acyl-carrier-protein] S-malonyltransferase: U471_16130, U471_18720.
  Acetyl-CoA <=> Malonyl-CoA. ATP + Acetyl-CoA + HCO3- <=> ADP + Orthophosphate + Malonyl-CoA (R00742, EC 6.4.1.2). Catalysed by acetyl-CoA carboxylase, biotin carboxylase subunit: U471_18920, U471_23460; acetyl-CoA carboxylase carboxyl transferase subunit alpha: U471_27290; acetyl-CoA carboxylase carboxyl transferase subunit beta: U471_27300; acetyl-CoA carboxylase biotin carboxyl carrier protein: U471_18910, U471_23470.
  Acetaldehyde <=> Acetate. Acetaldehyde + NAD+ + H2O <=> Acetate + NADH + H+ (R00710, EC 1.2.1.3). Catalysed by aldehyde dehydrogenase (NAD+): U471_38490.
  Acetate <=> Acetyl-CoA. ATP + Acetate + CoA <=> AMP + Diphosphate + Acetyl-CoA (R00235, EC 6.2.1.1). Catalysed by acetyl-CoA synthetase: U471_27920.
  Propanoyl-CoA + Acetyl-CoA <=> 2-Methylacetoacetyl-CoA. Propanoyl-CoA + Acetyl-CoA <=> CoA + 2-Methylacetoacetyl-CoA (R00927, EC 2.3.1.16). Catalysed by acetyl-CoA acyltransferase: U471_31010.
  Malonyl-CoA <=> Dodecanoyl-[acyl-carrier protein]. Malonyl-CoA + Acetyl-CoA <=> Dodecanoyl-[acyl-carrier protein] (R11671). Catalysed by 3-oxoacyl-[acyl-carrier protein] reductase: U471_16140, U471_17120, U471_22770, U471_27410, U471_31100; enoyl-[acyl-carrier protein] reductase I: U471_11700; [acyl-carrier-protein] S-malonyltransferase: U471_16130, U471_18720.
  L-Aspartate <=> Oxaloacetate. L-Aspartate + 2-Oxoglutarate <=> Oxaloacetate + L-Glutamate (R00355, EC 2.6.1.1). Catalysed by aspartate aminotransferase: U471_21160; aspartate aminotransferase: U471_09630.
  Oxaloacetate <=> Phosphoenolpyruvate. ATP + Oxaloacetate <=> ADP + Phosphoenolpyruvate + CO2 (R00341, EC 4.1.1.49). Catalysed by phosphoenolpyruvate carboxykinase (ATP): U471_28790.
  Glycerone phosphate <=> sn-Glycerol 1-phosphate. sn-Glycerol 1-phosphate + NAD+ <=> Glycerone phosphate + NADH + H+ (R05679, EC 1.1.1.261). Catalysed by glycerol-1-phosphate dehydrogenase [NAD(P)+]: U471_26820.
  sn-Glycerol 1-phosphate <=> Heptaprenylglyceryl phosphate. sn-Glycerol 1-phosphate + all-trans-Heptaprenyl diphosphate <=> Heptaprenylglyceryl phosphate + Diphosphate (R12699, EC 2.5.1.-). Catalysed by heptaprenylglyceryl phosphate synthase: U471_06740.
  Heptaprenylglycerol <=> Diacetylheptaprenylglycerol. Heptaprenylglycerol + 2 Acetyl-CoA <=> Diacetylheptaprenylglycerol + 2 CoA (R12701, EC 2.3.1.-). Catalysed by heptaprenylglycerol acetyltransferase: U471_33420.
  Glycerone phosphate <=> sn-Glycerol 1-phosphate. sn-Glycerol 1-phosphate + NADP+ <=> Glycerone phosphate + NADPH + H+ (R05680, EC 1.1.1.261). Catalysed by glycerol-1-phosphate dehydrogenase [NAD(P)+]: U471_26820.
  Pyruvate <=> Phosphoenolpyruvate. ATP + Pyruvate <=> ADP + Phosphoenolpyruvate (R00200, EC 2.7.1.40). Catalysed by pyruvate kinase: U471_27270.
  Pyruvate <=> Acetyl-CoA. Pyruvate + CoA + NAD+ <=> Acetyl-CoA + CO2 + NADH + H+ (R00209, EC 1.2.1.104). Catalysed by pyruvate dehydrogenase E1 component subunit alpha: U471_14750; pyruvate dehydrogenase E1 component subunit beta: U471_14760; dihydrolipoyl dehydrogenase: U471_23090; pyruvate dehydrogenase E2 component (dihydrolipoyllysine-residue acetyltransferase): U471_08160.
  4-Coumarate <=> 4-Hydroxystyrene. 4-Coumarate <=> 4-Hydroxystyrene + CO2 (R02952, EC 4.1.1.102). Catalysed by flavin prenyltransferase: U471_03410.
  L-Tyrosine <=> 3-(4-Hydroxyphenyl)pyruvate. L-Tyrosine + 2-Oxoglutarate <=> 3-(4-Hydroxyphenyl)pyruvate + L-Glutamate (R00734, EC 2.6.1.1, 2.6.1.9). Catalysed by aspartate aminotransferase: U471_21160; histidinol-phosphate aminotransferase: U471_21440; aspartate aminotransferase: U471_09630.
  Dimethylallyl diphosphate <=> tRNA containing 6-isopentenyladenosine. Dimethylallyl diphosphate + tRNA adenine <=> Diphosphate + tRNA containing 6-isopentenyladenosine (R01122, EC 2.5.1.75). Catalysed by tRNA dimethylallyltransferase: U471_17600.
  Dimethylallyl diphosphate <=> 1-Hydroxy-2-methyl-2-butenyl 4-diphosphate. Dimethylallyl diphosphate + 2 Oxidized ferredoxin + H2O <=> 1-Hydroxy-2-methyl-2-butenyl 4-diphosphate + 2 Reduced ferredoxin + 2 H+ (R08210, EC 1.17.7.4). Catalysed by 4-hydroxy-3-methylbut-2-en-1-yl diphosphate reductase: U471_24280.
  Menaquinone <=> Menaquinol. Menaquinone + H+ + NADH <=> Menaquinol + NAD+ (R02964, EC 1.6.5.2). Catalysed by NAD(P)H dehydrogenase (quinone): U471_08340; NAD(P)H dehydrogenase (quinone): U471_09100.
  Isochorismate <=> (2S,3S)-2,3-Dihydro-2,3-dihydroxybenzoate. Isochorismate + H2O <=> (2S,3S)-2,3-Dihydro-2,3-dihydroxybenzoate + Pyruvate (R03037, EC 3.3.2.1). Catalysed by bifunctional isochorismate lyase / aryl carrier protein: U471_30080.
  (2S,3S)-2,3-Dihydro-2,3-dihydroxybenzoate <=> 2,3-Dihydroxybenzoate. (2S,3S)-2,3-Dihydro-2,3-dihydroxybenzoate + NAD+ <=> 2,3-Dihydroxybenzoate + NADH + H+ (R01505, EC 1.3.1.28). Catalysed by 2,3-dihydro-2,3-dihydroxybenzoate dehydrogenase: U471_30110.
  2,3-Dihydroxybenzoate <=> Enterochelin. 6 ATP + 3 2,3-Dihydroxybenzoate + 3 L-Serine <=> Enterochelin + 6 AMP + 6 Diphosphate (R07644, EC 6.3.2.14). Catalysed by bifunctional isochorismate lyase / aryl carrier protein: U471_30080; 2,3-dihydroxybenzoate---[aryl-carrier protein] ligase: U471_30090.
  Phylloquinol <=> Phylloquinone. Phylloquinone + NADH + H+ <=> Phylloquinol + NAD+ (R03816, EC 1.6.5.2). Catalysed by NAD(P)H dehydrogenase (quinone): U471_08340; NAD(P)H dehydrogenase (quinone): U471_09100.
  (S)-2-Acetolactate <=> (R)-Acetoin. (S)-2-Acetolactate <=> (R)-Acetoin + CO2 (R02948, EC 4.1.1.5). Catalysed by acetolactate decarboxylase: U471_34500.
  L-Valine <=> 3-Methyl-2-oxobutanoic acid. L-Valine + H2O + NAD+ <=> 3-Methyl-2-oxobutanoic acid + Ammonia + NADH + H+ (R01434, EC 1.4.1.9). Catalysed by leucine dehydrogenase: U471_23110.
  L-Isoleucine <=> (S)-3-Methyl-2-oxopentanoic acid. L-Isoleucine + NAD+ + H2O <=> (S)-3-Methyl-2-oxopentanoic acid + Ammonia + NADH + H+ (R02196, EC 1.4.1.9). Catalysed by leucine dehydrogenase: U471_23110.
  2-Oxoglutarate <=> Succinyl-CoA. 2-Oxoglutarate + CoA + NAD+ <=> Succinyl-CoA + CO2 + NADH + H+ (R08549, EC 1.2.1.105). Catalysed by 2-oxoglutarate dehydrogenase E1 component: U471_19720; dihydrolipoyl dehydrogenase: U471_23090; 2-oxoglutarate dehydrogenase E2 component (dihydrolipoamide succinyltransferase): U471_19710.
  L-Glutamate <=> 2-Oxoglutarate. 2 L-Glutamate + NADP+ <=> L-Glutamine + 2-Oxoglutarate + NADPH + H+ (R00114, EC 1.4.1.13). Catalysed by glutamate synthase (NADPH) large chain: U471_19160; glutamate synthase (NADPH) small chain: U471_19150.
  L-Glutamate <=> N-Acetyl-L-glutamate. Acetyl-CoA + L-Glutamate <=> CoA + N-Acetyl-L-glutamate (R00259, EC 2.3.1.1). Catalysed by glutamate N-acetyltransferase / amino-acid N-acetyltransferase: U471_11150.
  N-Acetyl-L-glutamate <=> N-Acetyl-L-glutamate 5-phosphate. ATP + N-Acetyl-L-glutamate <=> ADP + N-Acetyl-L-glutamate 5-phosphate (R02649, EC 2.7.2.8). Catalysed by acetylglutamate kinase: U471_11160.
  Uroporphyrinogen I <=> Coproporphyrinogen I. Uroporphyrinogen I <=> Coproporphyrinogen I + 4 CO2 (R04972, EC 4.1.1.37). Catalysed by uroporphyrinogen decarboxylase: U471_10270.
  Coproporphyrinogen III <=> Coproporphyrin III. Coproporphyrinogen III + 3 Oxygen <=> Coproporphyrin III + 3 Hydrogen peroxide (R04178, EC 1.3.3.15). Catalysed by protoporphyrinogen/coproporphyrinogen III oxidase: U471_10290.
  Heme <=> Heme O. Heme + H2O + trans,trans-Farnesyl diphosphate <=> Heme O + Diphosphate (R07411, EC 2.5.1.141). Catalysed by heme o synthase: U471_08310, U471_15080.
  Heme O <=> Heme A. Heme O + H2O + 2 Acceptor <=> Heme A + 2 Reduced acceptor (R07412, EC 1.17.99.9). Catalysed by heme a synthase: U471_15070.
  Heme <=> 5-Oxo-delta-bilirubin. Heme + 5 Reduced acceptor + 4 Oxygen <=> 5-Oxo-delta-bilirubin + Fe2+ + Formaldehyde + 5 Acceptor + 4 H2O (R10468, EC 1.14.99.48). Catalysed by heme oxygenase (staphylobilin-producing): U471_07060.
  3-Phospho-D-glycerate <=> 3-Phospho-D-glyceroyl phosphate. ATP + 3-Phospho-D-glycerate <=> ADP + 3-Phospho-D-glyceroyl phosphate (R01512, EC 2.7.2.3). Catalysed by phosphoglycerate kinase: U471_32460.
  3-Phospho-D-glycerate <=> 3-Phosphonooxypyruvate. 3-Phospho-D-glycerate + NAD+ <=> 3-Phosphonooxypyruvate + NADH + H+ (R01513, EC 1.1.1.95). Catalysed by D-3-phosphoglycerate dehydrogenase / 2-oxoglutarate reductase: U471_21920.
  L-Serine <=> Pyruvate. L-Serine <=> Pyruvate + Ammonia (R00220, EC 4.3.1.19). Catalysed by threonine dehydratase: U471_20530.
  L-Serine <=> O-Phospho-L-serine. O-Phospho-L-serine + H2O <=> L-Serine + Orthophosphate (R00582, EC 3.1.3.3). Catalysed by phosphoserine phosphatase: U471_26990.
  O-Phospho-L-serine <=> 3-Phosphonooxypyruvate. O-Phospho-L-serine + 2-Oxoglutarate <=> 3-Phosphonooxypyruvate + L-Glutamate (R04173, EC 2.6.1.52). Catalysed by phosphoserine aminotransferase: U471_10180.
  L-Cystathionine <=> L-Cysteine. L-Cystathionine + H2O <=> L-Cysteine + Ammonia + 2-Oxobutanoate (R01001, EC 4.4.1.1). Catalysed by cystathionine gamma-lyase / homocysteine desulfhydrase: U471_25270.
  L-Cystathionine <=> L-Homocysteine. L-Cystathionine + H2O <=> L-Homocysteine + Ammonia + Pyruvate (R01286, EC 4.4.1.13). Catalysed by cysteine-S-conjugate beta-lyase: U471_11920; cysteine-S-conjugate beta-lyase: U471_29540.
  2-(2'-Methylthio)ethylmalic acid <=> 3-(2'-Methylthio)ethylmalic acid (R08620, EC 4.2.1.170). Catalysed by 3-isopropylmalate/(R)-2-methylmalate dehydratase large subunit: U471_26290.
  2-Oxo-5-methylthiopentanoic acid <=> Homomethionine. 2-Oxo-5-methylthiopentanoic acid + L-Amino acid <=> Homomethionine + 2-Oxo acid (R08622, EC 2.6.1.-). Catalysed by branched-chain amino acid aminotransferase: U471_37220.
  L-Homocysteine <=> L-Methionine. 5-Methyltetrahydropteroyltri-L-glutamate + L-Homocysteine <=> Tetrahydropteroyltri-L-glutamate + L-Methionine (R04405, EC 2.1.1.14). Catalysed by 5-methyltetrahydropteroyltriglutamate--homocysteine methyltransferase: U471_13200.
  L-Homocysteine <=> L-Methionine. S-Methyl-L-methionine + L-Homocysteine <=> 2 L-Methionine (R11063, EC 2.1.1.10). Catalysed by homocysteine S-methyltransferase: U471_02340.
  D-Glycerate <=> 2-Phospho-D-glycerate. D-Glycerate + ATP <=> 2-Phospho-D-glycerate + ADP (R08572, EC 2.7.1.165). Catalysed by glycerate 2-kinase: U471_00140.
  2-Phospho-D-glycerate <=> Phosphoenolpyruvate. 2-Phospho-D-glycerate <=> Phosphoenolpyruvate + H2O (R00658, EC 4.2.1.11). Catalysed by enolase 1/2/3: U471_32430.
  2-Phospho-D-glycerate <=> 3-Phospho-D-glycerate (R01518, EC 5.4.2.12). Catalysed by 2,3-bisphosphoglycerate-independent phosphoglycerate mutase: U471_32440.
  Ammonia <=> L-Glutamine. L-Glutamine + H2O <=> L-Glutamate + Ammonia (R00256, EC 3.5.1.2, 6.3.5.5). Catalysed by carbamoyl-phosphate synthase large subunit: U471_15730; phosphoribosylformylglycinamidine synthase subunit PurQ / glutaminase: U471_06610.
  ATP + Glycerol <=> ADP + sn-Glycerol 3-phosphate (R00847, EC 2.7.1.30). Catalysed by glycerol kinase: U471_09370.
  Links Glycerol and Glycerone. Glycerol + NAD+ <=> Glycerone + NADH + H+ (R01034, EC 1.1.1.6). Catalysed by glycerol dehydrogenase: U471_05740.
  Links D-Glyceraldehyde and D-Glycerate. D-Glyceraldehyde + NAD+ + H2O <=> D-Glycerate + NADH + H+ (R01752, EC 1.2.1.3). Catalysed by aldehyde dehydrogenase (NAD+): U471_38490.
  Links Triacylglycerol and 1,2-Diacyl-sn-glycerol. Triacylglycerol + H2O <=> 1,2-Diacyl-sn-glycerol + Fatty acid (R02250, EC 3.1.1.3). Catalysed by triacylglycerol lipase: U471_02600.
  CDP-diacylglycerol <=> Phosphatidylserine. CDP-diacylglycerol + L-Serine <=> CMP + Phosphatidylserine (R01800, EC 2.7.8.8). Catalysed by CDP-diacylglycerol---serine O-phosphatidyltransferase: U471_02260.
  Phosphatidylserine <=> Phosphatidylethanolamine. Phosphatidylserine <=> Phosphatidylethanolamine + CO2 (R02055, EC 4.1.1.65). Catalysed by phosphatidylserine decarboxylase: U471_02280.
  Phosphatidate <=> CDP-diacylglycerol. CTP + Phosphatidate <=> Diphosphate + CDP-diacylglycerol (R01799, EC 2.7.7.41). Catalysed by phosphatidate cytidylyltransferase: U471_16790.
